One subsystem of bin_006 (David-Lee86/min-com-choc), a genome-scale metabolic model of an organism or community that the file does not name: 4 reactions and 10 genes.

1. Adenosine:orthophosphate ribosyltransferase
   adenosine + phosphate <-> adenine + α-D-ribose-1-phosphate  (cytosol)
   Genes: (bin_006_contig26_728_1003_+) or (bin_006_contig33_17433_17717_+) or (bin_006_contig49_61043_61798_+) or (bin_006_contig26_374_622_+)

2. inosine:orthophosphate ribosyltransferase
   inosine + phosphate <-> hypoxanthine + α-D-ribose-1-phosphate  (cytosol)
   Genes: (bin_006_contig26_728_1003_+) or (bin_006_contig33_17433_17717_+) or (bin_006_contig49_61043_61798_+) or (bin_006_contig26_374_622_+)

3. hypoxanthine phosphoribosyltransferase
   hypoxanthine + 5-phospho-α-D-ribose 1-diphosphate -> IMP + diphosphate  (cytosol)
   Genes: (bin_006_contig46_26197_26655_-) or (bin_006_contig64_363084_363683_+)

4. adenosine deaminase
   adenosine + H2O + H+ -> inosine + ammonium  (cytosol)
   Genes: (bin_006_contig16_14260_14694_+) or (bin_006_contig33_149308_149829_-) or (bin_006_contig52_164823_165251_-) or (bin_006_contig16_13696_14238_+)

Genes: bin_006_contig46_26197_26655_-, bin_006_contig64_363084_363683_+, bin_006_contig26_728_1003_+, bin_006_contig33_17433_17717_+, bin_006_contig49_61043_61798_+, bin_006_contig26_374_622_+, bin_006_contig16_14260_14694_+, bin_006_contig33_149308_149829_-, bin_006_contig52_164823_165251_-, bin_006_contig16_13696_14238_+

Subsystem: adenine and adenosine salvage III